One subsystem of Staphylococcus_aureus_subsp._aureus_MSSA476_SEED_model (yw595/SEED), a genome-scale metabolic model of Staphylococcus aureus subsp. aureus MSSA476: 6 reactions and 5 genes.

1. ATP:glycerol 3-phosphotransferase, EC 2.7.1.30
   ATP + Glycerol <-> ADP + Glycerol-3-phosphate  (cytosol)
   Genes: peg.1227

2. sn-Glycero-3-phosphoethanolamine glycerophosphohydrolase, EC 3.1.4.46
   H2O + Glycerophosphoethanolamine <-> Glycerol-3-phosphate + Aminoethanol  (cytosol)
   Genes: (peg.823) or (peg.193)

3. sn-Glycerol-3-phosphate:NAD+ 2-oxidoreductase, EC 1.1.1.8
   NAD + Glycerol-3-phosphate <-> NADH + H+ + Glycerone-phosphate  (cytosol)
   Genes: peg.1401

4. sn-Glycerol-3-phosphate:(acceptor) 2-oxidoreductase, EC 1.1.99.5
   FAD + Glycerol-3-phosphate <-> Glycerone-phosphate + FADH2  (cytosol)
   Genes: peg.1228

5. sn-Glycerol-3-phosphate:NADP+ 2-oxidoreductase, EC 1.1.1.94
   NADP + Glycerol-3-phosphate <-> NADPH + H+ + Glycerone-phosphate  (cytosol)
   Genes: peg.1401

6. sn-Glycero-3-phosphocholine glycerophosphohydrolase, EC 3.1.4.46
   H2O + Glycerophosphocholine <-> Glycerol-3-phosphate + Choline  (cytosol)
   Genes: (peg.823) or (peg.193)

Subsystem: Glycerol and Glycerol-3-phosphate Uptake and Utilization